AGORA2 Escherichia coli 5 0588: Propanoate metabolism
Organism: Escherichia coli 5 0588
16 reactions and 30 genes.

- 2-Hydroxybutyrate + NAD+ ⇌ 2-Oxobutanoate + H+ + NADH in the cytosol. 2-Hydroxybutyrate:NAD+ Oxidoreductase (EC 1.1.1.27), encoded by EC50588_RS08730.
- 2-Oxobutanoate + CoA → Formate + Propanoyl-CoA in the cytosol. 2-Oxobutanoate formate lyase (EC 2.3.1.54), encoded by (EC50588_RS20515 or EC50588_RS06995 or EC50588_RS11455) or EC50588_RS11455.
- H2O + Oxaloacetate + Propanoyl-CoA → 2-methylcitrate(3-) + CoA + H+ in the cytosol. 2-Methylcitrate Synthase (EC 2.3.3.5), encoded by (EC50588_RS03120 or WP_001285909.1) or EC50588_RS06675.
- 2-methylcitrate(3-) → (Z)-but-2-ene-1,2,3-tricarboxylate + H2O in the cytosol. 2-methylcitrate dehydratase (EC 4.2.1.79), encoded by WP_001275861.1 or EC50588_RS03115.
- (Z)-but-2-ene-1,2,3-tricarboxylate + H2O → (2S,3R)-3-hydroxybutane-1,2,3-tricarboxylate in the cytosol. 2-methylisocitrate dehydratase (EC 4.2.1.99), no gene assigned.
- (2S,3R)-3-hydroxybutane-1,2,3-tricarboxylate ⇌ Pyruvate + Succinate in the cytosol. methylisocitrate lyase (EC 4.1.3.30), encoded by WP_000052205.1 or EC50588_RS03125.
- Malonyl-CoA + Pyruvate ⇌ Acetyl-CoA + Oxaloacetate in the cytosol. Malonyl CoA pyruvate carboxytransferase, encoded by EC50588_RS05295.
- (S)-methylmalonyl-CoA(5-) + Pyruvate ⇌ Oxaloacetate + Propanoyl-CoA in the cytosol. S 2 Methyl 3 oxopropanoyl CoA pyruvate carboxyltransferase, encoded by EC50588_RS05295.
- phosphate + Propanoyl-CoA → CoA + Propanoyl phosphate in the cytosol. Phosphate acetyltransferase (EC 2.3.1.8), encoded by WP_000582978.1 or WP_000086722.1 or EC50588_RS15225.
- ADP + Propanoyl phosphate ⇌ ATP + Propionate in the cytosol. Propionate kinase (EC 2.7.2.1), encoded by (EC50588_RS11460 or WP_000095707.1 or EC50588_RS15230) or (WP_001297162.1 or EC50588_RS11460) or (EC50588_RS11460 or WP_001297162.1).
- ATP + CoA + Propionate → ADP + phosphate + Propanoyl-CoA in the cytosol. Acetate Coenzyme A Ligase (ADP-Forming) (EC 6.2.1.13), encoded by (EC50588_RS06380 or WP_000078239.1) and EC50588_RS03110.
- ATP + CoA + Propionate → AMP + Propanoyl-CoA + Diphosphate in the cytosol. Acetyl Coenzyme A Synthase (Propionate) (EC 6.2.1.17), encoded by EC50588_RS03110.
- 3-hydroxypropionate + NAD+ ⇌ H+ + 3-oxopropanoate + NADH in the cytosol. 3-Hydroxypropionate Dehydrogenase (EC 1.1.1.59), encoded by EC50588_RS18855.
- CoA + 3-oxopropanoate + NADP+ ⇌ H+ + Malonyl-CoA + NADPH in the cytosol. 3-Oxopropanoate:NADP+ oxidoreductase (decarboxylating, CoA-acetylating), encoded by WP_001289165.1 or EC50588_RS09630 or WP_000799956.1.
- Acetoacetate + ATP + CoA → Acetoacetyl-CoA + AMP + Diphosphate in the cytosol. Acetoacetyl Coenzyme A:Acetate Coa-Transferase (EC 6.2.1.16), encoded by unknown gene and (WP_032347835.1 or EC50588_RS0223520).
- Succinyl-CoA ⇌ (R)-methylmalonyl-CoA(5-) in the cytosol. Methylmalonyl-CoA mutase (EC 5.4.99.2), encoded by EC50588_RS12160 or WP_000073247.1.

Genes: EC50588_RS08730, EC50588_RS18855, WP_032347835.1, EC50588_RS0223520, EC50588_RS06380, WP_000078239.1, EC50588_RS03110, EC50588_RS05295, WP_001275861.1, EC50588_RS03115, WP_000052205.1, EC50588_RS03125, EC50588_RS03120, WP_001285909.1, EC50588_RS06675, EC50588_RS12160, WP_000073247.1, WP_001289165.1, EC50588_RS09630, WP_000799956.1, EC50588_RS20515, EC50588_RS06995, EC50588_RS11455, EC50588_RS11460, WP_000095707.1, EC50588_RS15230, WP_001297162.1, WP_000582978.1, WP_000086722.1, EC50588_RS15225